Oxidative phosphorylation in Bacteroides thetaiotaomicron
Subsystem of Bacteroides_thetaiotaomicron_VPI_5482&Escherichia_coli_str_K_12_substr_MG1655 (Aruldoss-Immanuel/Community_model), a genome-scale metabolic model of Bacteroides thetaiotaomicron. It holds 3 reactions and 5 genes.

1. Cytochrome Cbb3 oxidase (Ubiquinol) (CCOuq_org2)
   4 H+ [c org2] + 0.5 O2 [c org2] + Ubiquinol-8 [c org2] -> H2O [c org2] + 4 H+ [e org2] + Ubiquinone-8 [c org2]

2. Cytochrome oxidase, proton pump (Menaquinol) (CYOmq_org2)
   4 H+ [c org2] + Menaquinol 8 [c org2] + 0.5 O2 [c org2] -> H2O [c org2] + 4 H+ [e org2] + Menaquinone 8 [c org2]
   Genes: b0432_org2 and b0431_org2 and b0430_org2 and b0429_org2

3. Inorganic Diphosphatase (PPA_org2)
   H2O + Diphosphate -> H+ + 2 phosphate  (c org2)
   Genes: 511145.12.peg.4358_org2

Genes: b0432_org2, b0431_org2, b0430_org2, b0429_org2, 511145.12.peg.4358_org2